D-Glutamine and D-glutamate metabolism in Desulfurella acetivorans A63
Subsystem of KBase model GCF_000517565.1, a genome-scale metabolic model of Desulfurella acetivorans A63. It holds 3 reactions and 3 genes.
The model file names no subsystems; reactions are grouped by the subsystem or pathway that their identifiers have in BiGG, VMH, KEGG or MetaCyc, so a group may be only a fragment of its pathway.

reaction | equation | compartment | EC | gene rule | PMID
UDP-N-acetylmuramate:L-alanine ligase (ADP-forming) | ATP + L-Alanine + UDP-MurNAc → ADP + Phosphate + H+ + UDP-N-acetylmuramoyl-L-alanine | cytosol | 6.3.2.8 | DESACE_RS03170 | -
UDP-N-acetylmuramoyl-L-alanine:D-glutamate ligase(ADP-forming) | ATP + D-Glutamate + UDP-N-acetylmuramoyl-L-alanine → ADP + Phosphate + H+ + UDP-N-acetylmuramoyl-L-alanyl-D-glutamate | cytosol | 6.3.2.9 | DESACE_RS02925 | -
glutamate racemase | L-Glutamate ⇌ D-Glutamate | cytosol | 5.1.1.3 | DESACE_RS02910 | -

Genes: DESACE_RS03170, DESACE_RS02925, DESACE_RS02910